# Lipoic acid metabolism - Leptotrichia sp. oral taxon 212
KEGG pathway leo00785
Organism: Leptotrichia sp. oral taxon 212 (Prokaryotes > Bacteria > Fusobacteriota > Leptotrichia)
Genes are placed on KEGG's reference pathway by orthology. The organism may not use every step.
Only part of this genome's gene assignments is listed here.
Class: Metabolism > Metabolism of cofactors and vitamins

Pyruvate oxidation, pyruvate => acetyl-CoA (module M00307, complete in this genome)
(1) Pyruvate + Thiamin diphosphate => 2-(alpha-Hydroxyethyl)thiamine diphosphate. Pyruvate + Thiamin diphosphate <=> 2-(alpha-Hydroxyethyl)thiamine diphosphate + CO2 (R00014, EC 1.2.4.1). Catalysed by pyruvate dehydrogenase E1 component subunit alpha: AMK43_02720; pyruvate dehydrogenase E1 component subunit beta: AMK43_02725.
(2) 2-(alpha-Hydroxyethyl)thiamine diphosphate + Enzyme N6-(lipoyl)lysine <=> [Dihydrolipoyllysine-residue acetyltransferase] S-acetyldihydrolipoyllysine + Thiamin diphosphate (R03270, EC 1.2.4.1). Catalysed by pyruvate dehydrogenase E1 component subunit alpha: AMK43_02720; pyruvate dehydrogenase E1 component subunit beta: AMK43_02725.
(3) [Dihydrolipoyllysine-residue acetyltransferase] S-acetyldihydrolipoyllysine => Acetyl-CoA + Enzyme N6-(dihydrolipoyl)lysine. Acetyl-CoA + Enzyme N6-(dihydrolipoyl)lysine <=> CoA + [Dihydrolipoyllysine-residue acetyltransferase] S-acetyldihydrolipoyllysine (R02569, EC 2.3.1.12). Catalysed by pyruvate dehydrogenase E2 component (dihydrolipoyllysine-residue acetyltransferase): AMK43_02730.
Alternative to steps 1-3: Pyruvate => Acetyl-CoA. Pyruvate + CoA + NAD+ <=> Acetyl-CoA + CO2 + NADH + H+ (R00209, EC 1.2.1.104). Catalysed by pyruvate dehydrogenase E1 component subunit alpha: AMK43_02720; pyruvate dehydrogenase E1 component subunit beta: AMK43_02725; dihydrolipoyl dehydrogenase: AMK43_02735; pyruvate dehydrogenase E2 component (dihydrolipoyllysine-residue acetyltransferase): AMK43_02730. Alternatively: 2 Reduced ferredoxin + Acetyl-CoA + CO2 + 2 H+ <=> 2 Oxidized ferredoxin + Pyruvate + CoA (R01196, EC 1.2.7.1). Catalysed by pyruvate-ferredoxin/flavodoxin oxidoreductase: AMK43_01155. Alternatively: Pyruvate + CoA + Oxidized flavodoxin <=> Acetyl-CoA + CO2 + Reduced flavodoxin (R10866, EC 1.2.8.1). Catalysed by pyruvate-ferredoxin/flavodoxin oxidoreductase: AMK43_01155.
(4) Enzyme N6-(dihydrolipoyl)lysine <=> Enzyme N6-(lipoyl)lysine. Enzyme N6-(dihydrolipoyl)lysine + NAD+ <=> Enzyme N6-(lipoyl)lysine + NADH + H+ (R07618, EC 1.8.1.4). Catalysed by dihydrolipoyl dehydrogenase: AMK43_02735.

Further reactions
Dihydrolipoylprotein <=> Lipoylprotein. Dihydrolipoylprotein + NAD+ <=> Lipoylprotein + NADH + H+ (R03815, EC 1.8.1.4). Catalysed by dihydrolipoyl dehydrogenase: AMK43_02735.
(R)-Lipoate => Lipoyl-AMP. ATP + (R)-Lipoate <=> Diphosphate + Lipoyl-AMP (R07770, EC 6.3.1.20). Catalysed by lipoate---protein ligase: AMK43_02740.
Octanoic acid => [Lipoyl-carrier protein E2]-N6-octanoyl-L-lysine. ATP + Octanoic acid + Lipoyl-carrier protein E2 <=> [Lipoyl-carrier protein E2]-N6-octanoyl-L-lysine + AMP + Diphosphate (R12429, EC 6.3.1.20). Catalysed by lipoate---protein ligase: AMK43_02740.
(R)-Lipoate => Lipoylprotein. ATP + (R)-Lipoate + Glycine cleavage system H <=> Lipoylprotein + AMP + Diphosphate (R12433, EC 6.3.1.20). Catalysed by lipoate---protein ligase: AMK43_02740.
Dihydrolipoate => Dihydrolipoyl-AMP. ATP + Dihydrolipoate <=> Dihydrolipoyl-AMP + Diphosphate (R12434). Catalysed by lipoate---protein ligase: AMK43_02740.
(R)-Lipoate => Enzyme N6-(lipoyl)lysine. ATP + (R)-Lipoate + Lipoyl-carrier protein E2 <=> Enzyme N6-(lipoyl)lysine + AMP + Diphosphate (R12449, EC 6.3.1.20). Catalysed by lipoate---protein ligase: AMK43_02740.

Modules complete in this genome
Pyruvate oxidation, pyruvate => acetyl-CoA (M00307)
